Path2Models BMID000000140246: Fluorobenzoate degradation
Organism: Rhodopseudomonas palustris (strain BisA53)
3 reactions and 2 genes.
The model assigns no subsystems; reactions are grouped by the KEGG pathway of their KEGG reaction, so a group may be only a fragment of its pathway. Arrows are two-way because the pipeline did not curate directions.

reaction | equation | compartment | EC | gene rule | PMID
MNXR60665_i: 4-fluoromuconolactone lactonohydrolase | H2O + 4-Fluoromuconolactone ⇌ 2 H(+) + maleylacetate + fluoride | intracellular | 3.1.1.45 | RPE_0950 | -
MNXR60664_i: 5-fluoromuconolactone lactonohydrolase | H2O + 5-Fluoromuconolactone ⇌ 2 H(+) + maleylacetate + fluoride | intracellular | 3.1.1.45 | RPE_0950 | -
MNXR17547_i: 2-maleylacetate:NAD+ oxidoreductase | H(+) + maleylacetate + NAD(+) + bromide ⇌ H(+) + NADH(2-) + 2-bromomaleylacetate | intracellular | 1.3.1.32 | RPE_4908 | -